Path2Models BMID000000141925: Caprolactam degradation
Organism: Caulobacter segnis (strain ATCC 21756 / DSM 7131 / JCM 7823 / NBRC 15250 / LMG 17158 / TK0059)
5 reactions and 10 genes.
The model assigns no subsystems; reactions are grouped by the KEGG pathway of their KEGG reaction, so a group may be only a fragment of its pathway. Arrows are two-way because the pipeline did not curate directions.

1. (S)-3-hydroxyacyl-CoA:NAD+ oxidoreductase, EC 1.1.1.157, 1.1.1.35
   H(+) + NADH(2-) + 3-oxoadipyl-CoA(5-) ⇌ 3-hydroxyadipyl-CoA + NAD(+)  (intracellular)
   Genes: Cseg_3668 or MetaCyc_GHVG_783_MONOMER
   KEGG R06941

2. (3S)-3-hydroxyacyl-CoA hydro-lyase, EC 4.2.1.17
   H2O + 2,3-didehydroadipoyl-CoA ⇌ 3-hydroxyadipyl-CoA  (intracellular)
   Genes: Cseg_1652 or Cseg_1964 or Cseg_3787 or Cseg_4266
   KEGG R06942

3. R06943, EC 1.3.99.-
   FAD + cis-3,4-dehydroadipyl-CoA ⇌ FADH2 + 2,3-didehydroadipoyl-CoA  (intracellular)
   Genes: Cseg_3758
   KEGG R06943

4. 6-oxohexanoate:NADP oxidoreductase, EC 1.2.1.4, 1.2.1.63
   H2O + NADP(+) + 6-oxohexanoate ⇌ 2 H(+) + adipate(2-) + NADPH  (intracellular)
   Genes: Cseg_0982
   KEGG R05099

5. epsilon-Caprolactone lactonohydrolase, EC 3.1.1.-, 3.1.1.17
   H2O + hexano-6-lactone ⇌ H(+) + 6-hydroxyhexanoate  (intracellular)
   Genes: Cseg_1291 or Cseg_2660
   KEGG R03751

Genes: Cseg_1652, Cseg_1964, Cseg_3787, Cseg_4266, Cseg_3668, MetaCyc_GHVG_783_MONOMER, Cseg_3758, Cseg_0982, Cseg_1291, Cseg_2660